Pyruvate metabolism II: acetyl-CoA, acetogenesis from pyruvate in Listeria monocytogenes EGD
Subsystem of Listeria monocytogenes EGD-e SEED model (ModelSEED/ProjectNotebooks), a genome-scale metabolic model of Listeria monocytogenes EGD. It holds 4 reactions and 7 genes.

- H2O + Acetylphosphate → Phosphate + Acetate + 2 H+ in the cytosol. Acetyl phosphate phosphohydrolase (EC 3.6.1.7), encoded by peg.1373.
- Acetyl-CoA + Dihydrolipoamide ⇌ CoA + S-Acetyldihydrolipoamide in the cytosol. acetyl-CoA:enzyme N6-(dihydrolipoyl)lysine S-acetyltransferase (EC 2.3.1.12), encoded by peg.1046.
- Lipoamide + 2-Hydroxyethyl-ThPP ⇌ TPP + S-Acetyldihydrolipoamide in the cytosol. 2-(alpha-Hydroxyethyl)thiamine diphosphate:lipoamide (EC 1.2.4.1), encoded by peg.1044 and peg.1045.
- Pyruvate + TPP + H+ → CO2 + 2-Hydroxyethyl-ThPP in the cytosol. pyruvate:thiamin diphosphate acetaldehydetransferase (EC 1.2.4.1), encoded by (peg.1044 and peg.1045) or (peg.1975 and peg.1976) or peg.1997.